Gut microbiome atlas model msp_0910: Biosynthesis of unsaturated fatty acids
Organism: Bifidobacterium catenulatum (metagenomic species pangenome msp_0910)
11 reactions.
The model file names no subsystems; reactions are grouped by the subsystem or pathway that their identifiers have in BiGG, VMH, KEGG or MetaCyc, so a group may be only a fragment of its pathway.

1. rxn07573, EC 1.1.1.-
   NADPH + H+ + 3-Oxostearoyl-CoA => NADP + 3-Hydroxystearoyl-CoA  (cytosol)

2. fatty-acid-CoA thioesterase (octadecanoate) (rxn08444), EC 3.1.2.2
   H2O + strcoa => CoA + H+ + ocdca  (cytosol)

3. Icosanoyl-CoA hydrolase (rxn11710), EC 3.1.2.2
   H2O + Icosanoyl-CoA => CoA + H+ + Arachidic acid  (cytosol)

4. Oleoyl-CoA hydrolase (rxn11711), EC 3.1.2.2
   H2O + Oleoyl-CoA => CoA + H+ + Oleate  (cytosol)

5. Linoleoyl-CoA hydrolase (rxn11712), EC 3.1.2.2
   H2O + Linoleoyl-CoA => CoA + H+ + Linoleate  (cytosol)

6. rxn11713, EC 3.1.2.2
   H2O + alpha-Linolenoyl-CoA => CoA + H+ + Linolenate  (cytosol)

7. rxn11714, EC 3.1.2.2
   H2O + (5Z,8Z,11Z,14Z,17Z)-Icosapentaenoyl-CoA => CoA + H+ + Eicosapentaenoic acid  (cytosol)

8. rxn11715, EC 3.1.2.2
   H2O + (4Z,7Z,10Z,13Z,16Z,19Z)-Docosahexaenoyl-CoA => CoA + H+ + Docosahexaenoic acid  (cytosol)

9. rxn11716, EC 3.1.2.2
   H2O + gamma-Linolenoyl-CoA => CoA + H+ + Gamolenic acid  (cytosol)

10. rxn11717, EC 3.1.2.2
   H2O + 8,11,14-Icosatrienoyl-CoA => CoA + H+ + 8,11,14-Icosatrienoate  (cytosol)

11. rxn11718, EC 3.1.2.2
   H2O + Arachidonyl-CoA => CoA + H+ + Arachidonate  (cytosol)